# Metabolic pathways - Salmonella enterica subsp. enterica serovar Typhimurium T000240 (part 1 of 10)
KEGG pathway sem01100
Organism: Salmonella enterica subsp. enterica serovar Typhimurium T000240 (Prokaryotes > Bacteria > Enterobacteria > Salmonella)
Projected from a reference pathway through KEGG orthologs, so not all of it need apply to this organism.
Class: Pathway map

Fatty acid biosynthesis, elongation (module M00083, complete in this genome):
(1) Acetyl-[acyl-carrier protein] + Malonyl-[acyl-carrier protein] <=> Acetoacetyl-[acp]. Acetyl-[acyl-carrier protein] + Malonyl-[acyl-carrier protein] <=> Acetoacetyl-[acp] + CO2 + Acyl-carrier protein (R04355, EC 2.3.1.179, 2.3.1.41). Catalysed by 3-oxoacyl-[acyl-carrier-protein] synthase I: fabB (STMDT12_C24000); 3-oxoacyl-[acyl-carrier-protein] synthase II: fabF (STMDT12_C12160).
(2) Acetoacetyl-[acp] <=> (3R)-3-Hydroxybutanoyl-[acyl-carrier protein]. (3R)-3-Hydroxybutanoyl-[acyl-carrier protein] + NADP+ <=> Acetoacetyl-[acp] + NADPH + H+ (R04533, EC 1.1.1.100). Catalysed by 3-oxoacyl-[acyl-carrier protein] reductase: fabG (STMDT12_C12140).
(3) (3R)-3-Hydroxybutanoyl-[acyl-carrier protein] <=> But-2-enoyl-[acyl-carrier protein]. (3R)-3-Hydroxybutanoyl-[acyl-carrier protein] <=> But-2-enoyl-[acyl-carrier protein] + H2O (R04428, EC 4.2.1.59). Catalysed by 3-hydroxyacyl-[acyl-carrier protein] dehydratase / trans-2-decenoyl-[acyl-carrier protein] isomerase: fabA (STMDT12_C10890); 3-hydroxyacyl-[acyl-carrier-protein] dehydratase: fabZ (STMDT12_C02280).
(4) But-2-enoyl-[acyl-carrier protein] <=> Butyryl-[acp]. Butyryl-[acp] + NAD+ <=> But-2-enoyl-[acyl-carrier protein] + NADH + H+ (R04429, EC 1.3.1.9). Catalysed by enoyl-[acyl-carrier protein] reductase I: fabI (STMDT12_C17210). Alternatively: Butyryl-[acp] + NADP+ <=> But-2-enoyl-[acyl-carrier protein] + NADPH + H+ (R04430, EC 1.3.1.10). Catalysed by enoyl-[acyl-carrier protein] reductase I: fabI.
(5) Butyryl-[acp] + Malonyl-[acyl-carrier protein] <=> 3-Oxohexanoyl-[acp]. Butyryl-[acp] + Malonyl-[acyl-carrier protein] <=> 3-Oxohexanoyl-[acp] + CO2 + Acyl-carrier protein (R04952, EC 2.3.1.179, 2.3.1.41). Catalysed by 3-oxoacyl-[acyl-carrier-protein] synthase I: fabB; 3-oxoacyl-[acyl-carrier-protein] synthase II: fabF.
(6) 3-Oxohexanoyl-[acp] <=> (3R)-3-Hydroxyhexanoyl-[acyl-carrier protein]. (3R)-3-Hydroxyhexanoyl-[acyl-carrier protein] + NADP+ <=> 3-Oxohexanoyl-[acp] + NADPH + H+ (R04953, EC 1.1.1.100). Catalysed by 3-oxoacyl-[acyl-carrier protein] reductase: fabG.
(7) (3R)-3-Hydroxyhexanoyl-[acyl-carrier protein] <=> trans-Hex-2-enoyl-[acp]. (3R)-3-Hydroxyhexanoyl-[acyl-carrier protein] <=> trans-Hex-2-enoyl-[acp] + H2O (R04954, EC 4.2.1.59). Catalysed by 3-hydroxyacyl-[acyl-carrier protein] dehydratase / trans-2-decenoyl-[acyl-carrier protein] isomerase: fabA; 3-hydroxyacyl-[acyl-carrier-protein] dehydratase: fabZ.
(8) trans-Hex-2-enoyl-[acp] <=> Hexanoyl-[acp]. Hexanoyl-[acp] + NAD+ <=> trans-Hex-2-enoyl-[acp] + NADH + H+ (R04955, EC 1.3.1.9). Catalysed by enoyl-[acyl-carrier protein] reductase I: fabI. Alternatively: Hexanoyl-[acp] + NADP+ <=> trans-Hex-2-enoyl-[acp] + NADPH + H+ (R04956, EC 1.3.1.10). Catalysed by enoyl-[acyl-carrier protein] reductase I: fabI.
(9) Hexanoyl-[acp] + Malonyl-[acyl-carrier protein] <=> 3-Oxooctanoyl-[acp]. Hexanoyl-[acp] + Malonyl-[acyl-carrier protein] <=> 3-Oxooctanoyl-[acp] + CO2 + Acyl-carrier protein (R04957, EC 2.3.1.179, 2.3.1.41). Catalysed by 3-oxoacyl-[acyl-carrier-protein] synthase I: fabB; 3-oxoacyl-[acyl-carrier-protein] synthase II: fabF.
(10) 3-Oxooctanoyl-[acp] <=> (3R)-3-Hydroxyoctanoyl-[acyl-carrier protein]. (3R)-3-Hydroxyoctanoyl-[acyl-carrier protein] + NADP+ <=> 3-Oxooctanoyl-[acp] + NADPH + H+ (R04536, EC 1.1.1.100). Catalysed by 3-oxoacyl-[acyl-carrier protein] reductase: fabG.
(11) (3R)-3-Hydroxyoctanoyl-[acyl-carrier protein] <=> trans-Oct-2-enoyl-[acp]. (3R)-3-Hydroxyoctanoyl-[acyl-carrier protein] <=> trans-Oct-2-enoyl-[acp] + H2O (R04537, EC 4.2.1.59). Catalysed by 3-hydroxyacyl-[acyl-carrier protein] dehydratase / trans-2-decenoyl-[acyl-carrier protein] isomerase: fabA; 3-hydroxyacyl-[acyl-carrier-protein] dehydratase: fabZ.
(12) trans-Oct-2-enoyl-[acp] <=> Octanoyl-[acp]. Octanoyl-[acp] + NAD+ <=> trans-Oct-2-enoyl-[acp] + NADH + H+ (R04958, EC 1.3.1.9). Catalysed by enoyl-[acyl-carrier protein] reductase I: fabI. Alternatively: Octanoyl-[acp] + NADP+ <=> trans-Oct-2-enoyl-[acp] + NADPH + H+ (R04959, EC 1.3.1.10). Catalysed by enoyl-[acyl-carrier protein] reductase I: fabI.
(13) Octanoyl-[acp] + Malonyl-[acyl-carrier protein] <=> 3-Oxodecanoyl-[acp]. Octanoyl-[acp] + Malonyl-[acyl-carrier protein] <=> 3-Oxodecanoyl-[acp] + CO2 + Acyl-carrier protein (R04960, EC 2.3.1.179, 2.3.1.41). Catalysed by 3-oxoacyl-[acyl-carrier-protein] synthase I: fabB; 3-oxoacyl-[acyl-carrier-protein] synthase II: fabF.
(14) 3-Oxodecanoyl-[acp] <=> (3R)-3-Hydroxydecanoyl-[acyl-carrier protein]. (3R)-3-Hydroxydecanoyl-[acyl-carrier protein] + NADP+ <=> 3-Oxodecanoyl-[acp] + NADPH (R04534, EC 1.1.1.100). Catalysed by 3-oxoacyl-[acyl-carrier protein] reductase: fabG.
(15) (3R)-3-Hydroxydecanoyl-[acyl-carrier protein] <=> trans-Dec-2-enoyl-[acp]. (3R)-3-Hydroxydecanoyl-[acyl-carrier protein] <=> trans-Dec-2-enoyl-[acp] + H2O (R04535, EC 4.2.1.59). Catalysed by 3-hydroxyacyl-[acyl-carrier protein] dehydratase / trans-2-decenoyl-[acyl-carrier protein] isomerase: fabA; 3-hydroxyacyl-[acyl-carrier-protein] dehydratase: fabZ.
(16) trans-Dec-2-enoyl-[acp] <=> Decanoyl-[acp]. Decanoyl-[acp] + NAD+ <=> trans-Dec-2-enoyl-[acp] + NADH + H+ (R04961, EC 1.3.1.9). Catalysed by enoyl-[acyl-carrier protein] reductase I: fabI. Alternatively: Decanoyl-[acp] + NADP+ <=> trans-Dec-2-enoyl-[acp] + NADPH + H+ (R04962, EC 1.3.1.10). Catalysed by enoyl-[acyl-carrier protein] reductase I: fabI.
(17) Decanoyl-[acp] + Malonyl-[acyl-carrier protein] <=> 3-Oxododecanoyl-[acp]. Decanoyl-[acp] + Malonyl-[acyl-carrier protein] <=> 3-Oxododecanoyl-[acp] + CO2 + Acyl-carrier protein (R04963, EC 2.3.1.179, 2.3.1.41). Catalysed by 3-oxoacyl-[acyl-carrier-protein] synthase I: fabB; 3-oxoacyl-[acyl-carrier-protein] synthase II: fabF.
(18) 3-Oxododecanoyl-[acp] <=> (3R)-3-Hydroxydodecanoyl-[acyl-carrier protein]. (3R)-3-Hydroxydodecanoyl-[acyl-carrier protein] + NADP+ <=> 3-Oxododecanoyl-[acp] + NADPH + H+ (R04964, EC 1.1.1.100). Catalysed by 3-oxoacyl-[acyl-carrier protein] reductase: fabG.
(19) (3R)-3-Hydroxydodecanoyl-[acyl-carrier protein] <=> trans-Dodec-2-enoyl-[acp]. (3R)-3-Hydroxydodecanoyl-[acyl-carrier protein] <=> trans-Dodec-2-enoyl-[acp] + H2O (R04965, EC 4.2.1.59). Catalysed by 3-hydroxyacyl-[acyl-carrier protein] dehydratase / trans-2-decenoyl-[acyl-carrier protein] isomerase: fabA; 3-hydroxyacyl-[acyl-carrier-protein] dehydratase: fabZ.
(20) trans-Dodec-2-enoyl-[acp] <=> Dodecanoyl-[acyl-carrier protein]. Dodecanoyl-[acyl-carrier protein] + NAD+ <=> trans-Dodec-2-enoyl-[acp] + NADH + H+ (R04724, EC 1.3.1.9). Catalysed by enoyl-[acyl-carrier protein] reductase I: fabI. Alternatively: Dodecanoyl-[acyl-carrier protein] + NADP+ <=> trans-Dodec-2-enoyl-[acp] + NADPH + H+ (R04725, EC 1.3.1.10). Catalysed by enoyl-[acyl-carrier protein] reductase I: fabI.
(21) Dodecanoyl-[acyl-carrier protein] + Malonyl-[acyl-carrier protein] <=> 3-Oxotetradecanoyl-[acp]. Dodecanoyl-[acyl-carrier protein] + Malonyl-[acyl-carrier protein] <=> 3-Oxotetradecanoyl-[acp] + CO2 + Acyl-carrier protein (R04726, EC 2.3.1.179, 2.3.1.41). Catalysed by 3-oxoacyl-[acyl-carrier-protein] synthase I: fabB; 3-oxoacyl-[acyl-carrier-protein] synthase II: fabF.
(22) 3-Oxotetradecanoyl-[acp] <=> (3R)-3-Hydroxytetradecanoyl-[acyl-carrier protein]. (3R)-3-Hydroxytetradecanoyl-[acyl-carrier protein] + NADP+ <=> 3-Oxotetradecanoyl-[acp] + NADPH + H+ (R04566, EC 1.1.1.100). Catalysed by 3-oxoacyl-[acyl-carrier protein] reductase: fabG.
(23) (3R)-3-Hydroxytetradecanoyl-[acyl-carrier protein] <=> trans-Tetradec-2-enoyl-[acp]. (3R)-3-Hydroxytetradecanoyl-[acyl-carrier protein] <=> trans-Tetradec-2-enoyl-[acp] + H2O (R04568, EC 4.2.1.59). Catalysed by 3-hydroxyacyl-[acyl-carrier protein] dehydratase / trans-2-decenoyl-[acyl-carrier protein] isomerase: fabA; 3-hydroxyacyl-[acyl-carrier-protein] dehydratase: fabZ.
(24) trans-Tetradec-2-enoyl-[acp] <=> Tetradecanoyl-[acp]. Tetradecanoyl-[acp] + NAD+ <=> trans-Tetradec-2-enoyl-[acp] + NADH + H+ (R04966, EC 1.3.1.9). Catalysed by enoyl-[acyl-carrier protein] reductase I: fabI. Alternatively: Tetradecanoyl-[acp] + NADP+ <=> trans-Tetradec-2-enoyl-[acp] + NADPH + H+ (R04967, EC 1.3.1.10). Catalysed by enoyl-[acyl-carrier protein] reductase I: fabI.
(25) Tetradecanoyl-[acp] + Malonyl-[acyl-carrier protein] <=> 3-Oxohexadecanoyl-[acp]. Tetradecanoyl-[acp] + Malonyl-[acyl-carrier protein] <=> 3-Oxohexadecanoyl-[acp] + CO2 + Acyl-carrier protein (R04968, EC 2.3.1.179, 2.3.1.41). Catalysed by 3-oxoacyl-[acyl-carrier-protein] synthase I: fabB; 3-oxoacyl-[acyl-carrier-protein] synthase II: fabF.
(26) 3-Oxohexadecanoyl-[acp] <=> (3R)-3-Hydroxypalmitoyl-[acyl-carrier protein]. (3R)-3-Hydroxypalmitoyl-[acyl-carrier protein] + NADP+ <=> 3-Oxohexadecanoyl-[acp] + NADPH + H+ (R04543, EC 1.1.1.100). Catalysed by 3-oxoacyl-[acyl-carrier protein] reductase: fabG.
(27) (3R)-3-Hydroxypalmitoyl-[acyl-carrier protein] <=> trans-Hexadec-2-enoyl-[acp]. (3R)-3-Hydroxypalmitoyl-[acyl-carrier protein] <=> trans-Hexadec-2-enoyl-[acp] + H2O (R04544, EC 4.2.1.59). Catalysed by 3-hydroxyacyl-[acyl-carrier protein] dehydratase / trans-2-decenoyl-[acyl-carrier protein] isomerase: fabA; 3-hydroxyacyl-[acyl-carrier-protein] dehydratase: fabZ.
(28) trans-Hexadec-2-enoyl-[acp] <=> Hexadecanoyl-[acp]. Hexadecanoyl-[acp] + NAD+ <=> trans-Hexadec-2-enoyl-[acp] + NADH + H+ (R04969, EC 1.3.1.9). Catalysed by enoyl-[acyl-carrier protein] reductase I: fabI. Alternatively: Hexadecanoyl-[acp] + NADP+ <=> trans-Hexadec-2-enoyl-[acp] + NADPH + H+ (R04970, EC 1.3.1.10). Catalysed by enoyl-[acyl-carrier protein] reductase I: fabI.

beta-Oxidation (module M00087, complete in this genome):
(1) Palmitoyl-CoA <=> trans-Hexadec-2-enoyl-CoA. Palmitoyl-CoA + FAD <=> trans-Hexadec-2-enoyl-CoA + FADH2 (R01279, EC 1.3.8.7, 1.3.99.-). Catalysed by acyl-CoA dehydrogenase: STMDT12_C09130; acyl-CoA dehydrogenase: fadE (STMDT12_C03090).
(2) trans-Hexadec-2-enoyl-CoA <=> (S)-3-Hydroxyhexadecanoyl-CoA. (S)-3-Hydroxyhexadecanoyl-CoA <=> trans-Hexadec-2-enoyl-CoA + H2O (R04738, EC 4.2.1.17). Catalysed by 3-hydroxyacyl-CoA dehydrogenase / enoyl-CoA hydratase / 3-hydroxybutyryl-CoA epimerase: fadJ (STMDT12_C24100); 3-hydroxyacyl-CoA dehydrogenase / enoyl-CoA hydratase / 3-hydroxybutyryl-CoA epimerase / enoyl-CoA isomerase: fadB (STMDT12_C41330).
(3) (S)-3-Hydroxyhexadecanoyl-CoA <=> 3-Oxopalmitoyl-CoA. (S)-3-Hydroxyhexadecanoyl-CoA + NAD+ <=> 3-Oxopalmitoyl-CoA + NADH + H+ (R04737, EC 1.1.1.35). Catalysed by 3-hydroxyacyl-CoA dehydrogenase / enoyl-CoA hydratase / 3-hydroxybutyryl-CoA epimerase: fadJ; 3-hydroxyacyl-CoA dehydrogenase / enoyl-CoA hydratase / 3-hydroxybutyryl-CoA epimerase / enoyl-CoA isomerase: fadB.
(4) 3-Oxopalmitoyl-CoA <=> Tetradecanoyl-CoA + Acetyl-CoA. Tetradecanoyl-CoA + Acetyl-CoA <=> CoA + 3-Oxopalmitoyl-CoA (R03991, EC 2.3.1.16). Catalysed by acetyl-CoA acyltransferase: fadI (STMDT12_C24110), fadA (STMDT12_C41320).
(5) Tetradecanoyl-CoA <=> trans-Tetradec-2-enoyl-CoA. Tetradecanoyl-CoA + FAD <=> trans-Tetradec-2-enoyl-CoA + FADH2 (R03990, EC 1.3.8.7, 1.3.99.-). Catalysed by acyl-CoA dehydrogenase: STMDT12_C09130; acyl-CoA dehydrogenase: fadE.
(6) trans-Tetradec-2-enoyl-CoA <=> (S)-3-Hydroxytetradecanoyl-CoA. (S)-3-Hydroxytetradecanoyl-CoA <=> trans-Tetradec-2-enoyl-CoA + H2O (R04740, EC 4.2.1.17). Catalysed by 3-hydroxyacyl-CoA dehydrogenase / enoyl-CoA hydratase / 3-hydroxybutyryl-CoA epimerase: fadJ; 3-hydroxyacyl-CoA dehydrogenase / enoyl-CoA hydratase / 3-hydroxybutyryl-CoA epimerase / enoyl-CoA isomerase: fadB.
(7) (S)-3-Hydroxytetradecanoyl-CoA <=> 3-Oxotetradecanoyl-CoA. (S)-3-Hydroxytetradecanoyl-CoA + NAD+ <=> 3-Oxotetradecanoyl-CoA + NADH (R04739, EC 1.1.1.35). Catalysed by 3-hydroxyacyl-CoA dehydrogenase / enoyl-CoA hydratase / 3-hydroxybutyryl-CoA epimerase: fadJ; 3-hydroxyacyl-CoA dehydrogenase / enoyl-CoA hydratase / 3-hydroxybutyryl-CoA epimerase / enoyl-CoA isomerase: fadB.
(8) 3-Oxotetradecanoyl-CoA <=> Lauroyl-CoA + Acetyl-CoA. Lauroyl-CoA + Acetyl-CoA <=> CoA + 3-Oxotetradecanoyl-CoA (R03858, EC 2.3.1.16). Catalysed by acetyl-CoA acyltransferase: fadI, fadA.
(9) Lauroyl-CoA <=> 2-trans-Dodecenoyl-CoA. Lauroyl-CoA + FAD <=> 2-trans-Dodecenoyl-CoA + FADH2 (R03857, EC 1.3.8.7, 1.3.99.-). Catalysed by acyl-CoA dehydrogenase: STMDT12_C09130; acyl-CoA dehydrogenase: fadE.
(10) 2-trans-Dodecenoyl-CoA <=> (S)-3-Hydroxydodecanoyl-CoA. (S)-3-Hydroxydodecanoyl-CoA <=> 2-trans-Dodecenoyl-CoA + H2O (R04170, EC 4.2.1.17). Catalysed by 3-hydroxyacyl-CoA dehydrogenase / enoyl-CoA hydratase / 3-hydroxybutyryl-CoA epimerase: fadJ; 3-hydroxyacyl-CoA dehydrogenase / enoyl-CoA hydratase / 3-hydroxybutyryl-CoA epimerase / enoyl-CoA isomerase: fadB.
(11) (S)-3-Hydroxydodecanoyl-CoA <=> 3-Oxododecanoyl-CoA. (S)-3-Hydroxydodecanoyl-CoA + NAD+ <=> 3-Oxododecanoyl-CoA + NADH + H+ (R04741, EC 1.1.1.35). Catalysed by 3-hydroxyacyl-CoA dehydrogenase / enoyl-CoA hydratase / 3-hydroxybutyryl-CoA epimerase: fadJ; 3-hydroxyacyl-CoA dehydrogenase / enoyl-CoA hydratase / 3-hydroxybutyryl-CoA epimerase / enoyl-CoA isomerase: fadB.
(12) 3-Oxododecanoyl-CoA <=> Decanoyl-CoA + Acetyl-CoA. Decanoyl-CoA + Acetyl-CoA <=> CoA + 3-Oxododecanoyl-CoA (R04742, EC 2.3.1.16). Catalysed by acetyl-CoA acyltransferase: fadI, fadA.
(13) Decanoyl-CoA <=> trans-Dec-2-enoyl-CoA. Decanoyl-CoA + FAD <=> trans-Dec-2-enoyl-CoA + FADH2 (R04754, EC 1.3.8.7, 1.3.99.-). Catalysed by acyl-CoA dehydrogenase: STMDT12_C09130; acyl-CoA dehydrogenase: fadE.
(14) trans-Dec-2-enoyl-CoA <=> (S)-Hydroxydecanoyl-CoA. (S)-Hydroxydecanoyl-CoA <=> trans-Dec-2-enoyl-CoA + H2O (R04744, EC 4.2.1.17). Catalysed by 3-hydroxyacyl-CoA dehydrogenase / enoyl-CoA hydratase / 3-hydroxybutyryl-CoA epimerase: fadJ; 3-hydroxyacyl-CoA dehydrogenase / enoyl-CoA hydratase / 3-hydroxybutyryl-CoA epimerase / enoyl-CoA isomerase: fadB.
(15) (S)-Hydroxydecanoyl-CoA <=> 3-Oxodecanoyl-CoA. Reaction R04743. No gene is listed for this step.
(16) 3-Oxodecanoyl-CoA <=> Octanoyl-CoA + Acetyl-CoA. Octanoyl-CoA + Acetyl-CoA <=> CoA + 3-Oxodecanoyl-CoA (R03778, EC 2.3.1.16). Catalysed by acetyl-CoA acyltransferase: fadI, fadA.
(17) Octanoyl-CoA <=> trans-Oct-2-enoyl-CoA. Octanoyl-CoA + FAD <=> trans-Oct-2-enoyl-CoA + FADH2 (R03777, EC 1.3.8.7, 1.3.99.-). Catalysed by acyl-CoA dehydrogenase: STMDT12_C09130; acyl-CoA dehydrogenase: fadE.
(18) trans-Oct-2-enoyl-CoA <=> (S)-3-Hydroxyoctanoyl-CoA. (S)-3-Hydroxyoctanoyl-CoA <=> trans-Oct-2-enoyl-CoA + H2O (R04746, EC 4.2.1.17). Catalysed by 3-hydroxyacyl-CoA dehydrogenase / enoyl-CoA hydratase / 3-hydroxybutyryl-CoA epimerase: fadJ; 3-hydroxyacyl-CoA dehydrogenase / enoyl-CoA hydratase / 3-hydroxybutyryl-CoA epimerase / enoyl-CoA isomerase: fadB.
(19) (S)-3-Hydroxyoctanoyl-CoA <=> 3-Oxooctanoyl-CoA. (S)-3-Hydroxyoctanoyl-CoA + NAD+ <=> 3-Oxooctanoyl-CoA + NADH + H+ (R04745, EC 1.1.1.35). Catalysed by 3-hydroxyacyl-CoA dehydrogenase / enoyl-CoA hydratase / 3-hydroxybutyryl-CoA epimerase: fadJ; 3-hydroxyacyl-CoA dehydrogenase / enoyl-CoA hydratase / 3-hydroxybutyryl-CoA epimerase / enoyl-CoA isomerase: fadB.
(20) 3-Oxooctanoyl-CoA <=> Hexanoyl-CoA + Acetyl-CoA. Hexanoyl-CoA + Acetyl-CoA <=> CoA + 3-Oxooctanoyl-CoA (R04747, EC 2.3.1.16). Catalysed by acetyl-CoA acyltransferase: fadI, fadA.
(21) Hexanoyl-CoA <=> trans-Hex-2-enoyl-CoA. Hexanoyl-CoA + FAD <=> trans-Hex-2-enoyl-CoA + FADH2 (R04751, EC 1.3.8.7, 1.3.99.-). Catalysed by acyl-CoA dehydrogenase: STMDT12_C09130; acyl-CoA dehydrogenase: fadE.
(22) trans-Hex-2-enoyl-CoA <=> (S)-Hydroxyhexanoyl-CoA. (S)-Hydroxyhexanoyl-CoA <=> trans-Hex-2-enoyl-CoA + H2O (R04749, EC 4.2.1.17). Catalysed by 3-hydroxyacyl-CoA dehydrogenase / enoyl-CoA hydratase / 3-hydroxybutyryl-CoA epimerase: fadJ; 3-hydroxyacyl-CoA dehydrogenase / enoyl-CoA hydratase / 3-hydroxybutyryl-CoA epimerase / enoyl-CoA isomerase: fadB.
(23) (S)-Hydroxyhexanoyl-CoA <=> 3-Oxohexanoyl-CoA. (S)-Hydroxyhexanoyl-CoA + NAD+ <=> 3-Oxohexanoyl-CoA + NADH + H+ (R04748, EC 1.1.1.35). Catalysed by 3-hydroxyacyl-CoA dehydrogenase / enoyl-CoA hydratase / 3-hydroxybutyryl-CoA epimerase: fadJ; 3-hydroxyacyl-CoA dehydrogenase / enoyl-CoA hydratase / 3-hydroxybutyryl-CoA epimerase / enoyl-CoA isomerase: fadB.
(24) 3-Oxohexanoyl-CoA <=> Butanoyl-CoA + Acetyl-CoA. Acetyl-CoA + Butanoyl-CoA <=> CoA + 3-Oxohexanoyl-CoA (R01177, EC 2.3.1.16, 2.3.1.9). Catalysed by acetyl-CoA C-acetyltransferase: STMDT12_C30690; acetyl-CoA acyltransferase: fadI, fadA.
(25) Butanoyl-CoA <=> Crotonoyl-CoA. Butanoyl-CoA + FAD <=> FADH2 + Crotonoyl-CoA (R01175, EC 1.3.8.7, 1.3.99.-). Catalysed by acyl-CoA dehydrogenase: STMDT12_C09130; acyl-CoA dehydrogenase: fadE.
(26) Crotonoyl-CoA <=> (S)-3-Hydroxybutanoyl-CoA. (S)-3-Hydroxybutanoyl-CoA <=> Crotonoyl-CoA + H2O (R03026, EC 4.2.1.17). Catalysed by 3-hydroxyacyl-CoA dehydrogenase / enoyl-CoA hydratase / 3-hydroxybutyryl-CoA epimerase: fadJ; 3-hydroxyacyl-CoA dehydrogenase / enoyl-CoA hydratase / 3-hydroxybutyryl-CoA epimerase / enoyl-CoA isomerase: fadB.
(27) (S)-3-Hydroxybutanoyl-CoA <=> Acetoacetyl-CoA. (S)-3-Hydroxybutanoyl-CoA + NAD+ <=> Acetoacetyl-CoA + NADH + H+ (R01975, EC 1.1.1.35). Catalysed by 3-hydroxyacyl-CoA dehydrogenase / enoyl-CoA hydratase / 3-hydroxybutyryl-CoA epimerase: fadJ; 3-hydroxyacyl-CoA dehydrogenase / enoyl-CoA hydratase / 3-hydroxybutyryl-CoA epimerase / enoyl-CoA isomerase: fadB.
(28) Acetoacetyl-CoA <=> Acetyl-CoA. 2 Acetyl-CoA <=> CoA + Acetoacetyl-CoA (R00238, EC 2.3.1.16, 2.3.1.9). Catalysed by acetyl-CoA C-acetyltransferase: STMDT12_C30690; acetyl-CoA acyltransferase: fadI, fadA.

Tetrahydrofolate biosynthesis, GTP => THF (module M00126, complete in this genome):
(1) GTP <=> Formamidopyrimidine nucleoside triphosphate. GTP + H2O <=> Formamidopyrimidine nucleoside triphosphate (R00428, EC 3.5.4.16). Catalysed by GTP cyclohydrolase IA: folE (STMDT12_C22140).
(2) Formamidopyrimidine nucleoside triphosphate <=> 2,5-Diaminopyrimidine nucleoside triphosphate. Formamidopyrimidine nucleoside triphosphate + H2O <=> 2,5-Diaminopyrimidine nucleoside triphosphate + Formate (R05046, EC 3.5.4.16). Catalysed by GTP cyclohydrolase IA: folE.
(3) 2,5-Diaminopyrimidine nucleoside triphosphate <=> 2,5-Diamino-6-(5'-triphosphoryl-3',4'-trihydroxy-2'-oxopentyl)-amino-4-oxopyrimidine (R05048, EC 3.5.4.16). Catalysed by GTP cyclohydrolase IA: folE.
(4) 2,5-Diamino-6-(5'-triphosphoryl-3',4'-trihydroxy-2'-oxopentyl)-amino-4-oxopyrimidine <=> 7,8-Dihydroneopterin 3'-triphosphate. 7,8-Dihydroneopterin 3'-triphosphate + H2O <=> 2,5-Diamino-6-(5'-triphosphoryl-3',4'-trihydroxy-2'-oxopentyl)-amino-4-oxopyrimidine (R04639, EC 3.5.4.16). Catalysed by GTP cyclohydrolase IA: folE.
(5) 7,8-Dihydroneopterin 3'-triphosphate <=> Dihydroneopterin phosphate. 7,8-Dihydroneopterin 3'-triphosphate + H2O <=> Dihydroneopterin phosphate + Diphosphate (R04638, EC 3.6.1.67). Catalysed by dihydroneopterin triphosphate diphosphatase: ntpA (STMDT12_C19250).
(6) Dihydroneopterin phosphate <=> 7,8-Dihydroneopterin. Reaction R04621. No gene is listed for this step.
(7) 7,8-Dihydroneopterin <=> 6-(Hydroxymethyl)-7,8-dihydropterin. 7,8-Dihydroneopterin <=> Glycolaldehyde + 6-(Hydroxymethyl)-7,8-dihydropterin (R03504, EC 4.1.2.25). Catalysed by 7,8-dihydroneopterin aldolase/epimerase/oxygenase: folB (STMDT12_C32640).
(8) 6-(Hydroxymethyl)-7,8-dihydropterin <=> 6-Hydroxymethyl-7,8-dihydropterin diphosphate. ATP + 6-(Hydroxymethyl)-7,8-dihydropterin <=> AMP + 6-Hydroxymethyl-7,8-dihydropterin diphosphate (R03503, EC 2.7.6.3). Catalysed by 2-amino-4-hydroxy-6-hydroxymethyldihydropteridine diphosphokinase: STMDT12_C01840.
(9) From the product of step 7: 6-(Hydroxymethyl)-7,8-dihydropterin <=> Dihydropteroate. 6-(Hydroxymethyl)-7,8-dihydropterin + 4-Aminobenzoate <=> Dihydropteroate + H2O (R03066, EC 2.5.1.15). Catalysed by dihydropteroate synthase: folP (STMDT12_C33500); dihydropteroate synthase type 2: STMDT12_S00050; dihydropteroate synthase type 1: STMDT12_C39260, STMDT12_L00620.
(10) From the product of step 8: 6-Hydroxymethyl-7,8-dihydropterin diphosphate <=> Dihydropteroate. 6-Hydroxymethyl-7,8-dihydropterin diphosphate + 4-Aminobenzoate <=> Diphosphate + Dihydropteroate (R03067, EC 2.5.1.15). Catalysed by dihydropteroate synthase: folP; dihydropteroate synthase type 2: STMDT12_S00050; dihydropteroate synthase type 1: STMDT12_C39260, STMDT12_L00620.
(11) Dihydropteroate <=> Dihydrofolate. ATP + Dihydropteroate + L-Glutamate <=> ADP + Orthophosphate + Dihydrofolate (R02237, EC 6.3.2.12, 6.3.2.17). Catalysed by dihydrofolate synthase / folylpolyglutamate synthase: STMDT12_C23870.
(12) Dihydrofolate <=> Tetrahydrofolate. Tetrahydrofolate + NAD+ <=> Dihydrofolate + NADH + H+ (R00936, EC 1.5.1.3). Catalysed by dihydrofolate reductase: folA (STMDT12_C00880); dihydrofolate reductase (trimethoprim resistance protein): STMDT12_L00660. Alternatively: Tetrahydrofolate + NADP+ <=> Dihydrofolate + NADPH + H+ (R00939, EC 1.5.1.3). Catalysed by dihydrofolate reductase: folA; dihydrofolate reductase (trimethoprim resistance protein): STMDT12_L00660.

De novo purine biosynthesis, PRPP + glutamine => IMP (module M00048, complete in this genome):
(1) 5-Phospho-alpha-D-ribose 1-diphosphate + L-Glutamine <=> 5-Phosphoribosylamine. 5-Phosphoribosylamine + Diphosphate + L-Glutamate <=> L-Glutamine + 5-Phospho-alpha-D-ribose 1-diphosphate + H2O (R01072, EC 2.4.2.14). Catalysed by amidophosphoribosyltransferase: STMDT12_C23840.
(2) 5-Phosphoribosylamine <=> 5'-Phosphoribosylglycinamide. ATP + 5-Phosphoribosylamine + Glycine <=> ADP + Orthophosphate + 5'-Phosphoribosylglycinamide (R04144, EC 6.3.4.13). Catalysed by phosphoribosylamine---glycine ligase: STMDT12_C43120.
(3) 5'-Phosphoribosylglycinamide <=> 5'-Phosphoribosyl-N-formylglycinamide. 10-Formyltetrahydrofolate + 5'-Phosphoribosylglycinamide <=> Tetrahydrofolate + 5'-Phosphoribosyl-N-formylglycinamide (R04325, EC 2.1.2.2). Catalysed by phosphoribosylglycinamide formyltransferase 1: purN (STMDT12_C25190). Alternatively: Formate + ATP + 5'-Phosphoribosylglycinamide <=> ADP + Orthophosphate + 5'-Phosphoribosyl-N-formylglycinamide (R06974, EC 6.3.1.21). Catalysed by phosphoribosylglycinamide formyltransferase 2: purT (STMDT12_C19070).
(4) 5'-Phosphoribosyl-N-formylglycinamide <=> 2-(Formamido)-N1-(5'-phosphoribosyl)acetamidine. ATP + 5'-Phosphoribosyl-N-formylglycinamide + L-Glutamine + H2O <=> ADP + Orthophosphate + 2-(Formamido)-N1-(5'-phosphoribosyl)acetamidine + L-Glutamate (R04463, EC 6.3.5.3). Catalysed by phosphoribosylformylglycinamidine synthase: STMDT12_C25850.
(5) 2-(Formamido)-N1-(5'-phosphoribosyl)acetamidine <=> Aminoimidazole ribotide. ATP + 2-(Formamido)-N1-(5'-phosphoribosyl)acetamidine <=> ADP + Orthophosphate + Aminoimidazole ribotide (R04208, EC 6.3.3.1). Catalysed by phosphoribosylformylglycinamidine cyclo-ligase: STMDT12_C25180.
(6) Aminoimidazole ribotide <=> 5-Carboxyamino-1-(5-phospho-D-ribosyl)imidazole. ATP + Aminoimidazole ribotide + HCO3- <=> ADP + Orthophosphate + 5-Carboxyamino-1-(5-phospho-D-ribosyl)imidazole (R07404, EC 6.3.4.18). Catalysed by 5-(carboxyamino)imidazole ribonucleotide synthase: STMDT12_C05970.
(7) 5-Carboxyamino-1-(5-phospho-D-ribosyl)imidazole <=> 1-(5-Phospho-D-ribosyl)-5-amino-4-imidazolecarboxylate (R07405, EC 5.4.99.18). Catalysed by 5-(carboxyamino)imidazole ribonucleotide mutase: STMDT12_C05980.
(8) 1-(5-Phospho-D-ribosyl)-5-amino-4-imidazolecarboxylate <=> 1-(5'-Phosphoribosyl)-5-amino-4-(N-succinocarboxamide)-imidazole. ATP + 1-(5-Phospho-D-ribosyl)-5-amino-4-imidazolecarboxylate + L-Aspartate <=> ADP + Orthophosphate + 1-(5'-Phosphoribosyl)-5-amino-4-(N-succinocarboxamide)-imidazole (R04591, EC 6.3.2.6). Catalysed by phosphoribosylaminoimidazole-succinocarboxamide synthase: STMDT12_C25060.
(9) 1-(5'-Phosphoribosyl)-5-amino-4-(N-succinocarboxamide)-imidazole <=> 1-(5'-Phosphoribosyl)-5-amino-4-imidazolecarboxamide. 1-(5'-Phosphoribosyl)-5-amino-4-(N-succinocarboxamide)-imidazole <=> Fumarate + 1-(5'-Phosphoribosyl)-5-amino-4-imidazolecarboxamide (R04559, EC 4.3.2.2). Catalysed by adenylosuccinate lyase: STMDT12_C12510.
(10) 1-(5'-Phosphoribosyl)-5-amino-4-imidazolecarboxamide <=> 1-(5'-Phosphoribosyl)-5-formamido-4-imidazolecarboxamide. 10-Formyltetrahydrofolate + 1-(5'-Phosphoribosyl)-5-amino-4-imidazolecarboxamide <=> Tetrahydrofolate + 1-(5'-Phosphoribosyl)-5-formamido-4-imidazolecarboxamide (R04560, EC 2.1.2.3). Catalysed by phosphoribosylaminoimidazolecarboxamide formyltransferase / IMP cyclohydrolase: purH (STMDT12_C43130).
(11) 1-(5'-Phosphoribosyl)-5-formamido-4-imidazolecarboxamide <=> IMP. IMP + H2O <=> 1-(5'-Phosphoribosyl)-5-formamido-4-imidazolecarboxamide (R01127, EC 3.5.4.10). Catalysed by phosphoribosylaminoimidazolecarboxamide formyltransferase / IMP cyclohydrolase: purH.

Pentose phosphate pathway (Pentose phosphate cycle) (module M00004, complete in this genome):
(1) beta-D-Glucose 6-phosphate <=> D-Glucono-1,5-lactone 6-phosphate. beta-D-Glucose 6-phosphate + NADP+ <=> D-Glucono-1,5-lactone 6-phosphate + NADPH + H+ (R02736, EC 1.1.1.363, 1.1.1.49). Catalysed by glucose-6-phosphate 1-dehydrogenase: STMDT12_C19110. Alternatively: beta-D-Glucose 6-phosphate + NAD+ <=> D-Glucono-1,5-lactone 6-phosphate + NADH + H+ (R10907, EC 1.1.1.363). Catalysed by glucose-6-phosphate 1-dehydrogenase: STMDT12_C19110.
(2) D-Glucono-1,5-lactone 6-phosphate <=> 6-Phospho-D-gluconate. D-Glucono-1,5-lactone 6-phosphate + H2O <=> 6-Phospho-D-gluconate (R02035, EC 3.1.1.31). Catalysed by 6-phosphogluconolactonase: STMDT12_C08380.
(3) 6-Phospho-D-gluconate <=> D-Ribulose 5-phosphate. 6-Phospho-D-gluconate + NADP+ <=> D-Ribulose 5-phosphate + CO2 + NADPH + H+ (R01528, EC 1.1.1.44). Catalysed by 6-phosphogluconate dehydrogenase: STMDT12_C21030. Alternatively: 6-Phospho-D-gluconate + NAD+ <=> D-Ribulose 5-phosphate + CO2 + NADH + H+ (R10221, EC 1.1.1.343). Catalysed by 6-phosphogluconate dehydrogenase: STMDT12_C21030.
(4) D-Ribulose 5-phosphate <=> D-Xylulose 5-phosphate (R01529, EC 5.1.3.1). Catalysed by ribulose-phosphate 3-epimerase: STMDT12_C35380, STMDT12_C42270.
(5) From the product of step 3: D-Ribulose 5-phosphate <=> D-Ribose 5-phosphate. D-Ribose 5-phosphate <=> D-Ribulose 5-phosphate (R01056, EC 5.3.1.6). Catalysed by ribose 5-phosphate isomerase A: STMDT12_C31160.
(6) D-Ribose 5-phosphate + D-Xylulose 5-phosphate <=> Sedoheptulose 7-phosphate + D-Glyceraldehyde 3-phosphate. Sedoheptulose 7-phosphate + D-Glyceraldehyde 3-phosphate <=> D-Ribose 5-phosphate + D-Xylulose 5-phosphate (R01641, EC 2.2.1.1). Catalysed by transketolase: STMDT12_C23610, STMDT12_C23620, STMDT12_C24930, STMDT12_C31290.
(7) Sedoheptulose 7-phosphate + D-Glyceraldehyde 3-phosphate <=> D-Erythrose 4-phosphate + D-Fructose 6-phosphate (R08575, EC 2.2.1.2). Catalysed by transaldolase: STMDT12_C00060, STMDT12_C24920.
(8) D-Erythrose 4-phosphate + D-Xylulose 5-phosphate <=> D-Fructose 6-phosphate + D-Glyceraldehyde 3-phosphate. D-Fructose 6-phosphate + D-Glyceraldehyde 3-phosphate <=> D-Erythrose 4-phosphate + D-Xylulose 5-phosphate (R01067, EC 2.2.1.1). Catalysed by transketolase: STMDT12_C23610, STMDT12_C23620, STMDT12_C24930, STMDT12_C31290.
(9) D-Fructose 6-phosphate <=> alpha-D-Glucose 6-phosphate. alpha-D-Glucose 6-phosphate <=> D-Fructose 6-phosphate (R13199, EC 5.3.1.9). Catalysed by glucose-6-phosphate isomerase: pgi (STMDT12_C43560); glucose-6-phosphate isomerase, archaeal: STMDT12_C28090.
(10) alpha-D-Glucose 6-phosphate <=> beta-D-Glucose 6-phosphate (R02739, EC 5.1.3.15, 5.3.1.9). Catalysed by glucose-6-phosphate 1-epimerase: STMDT12_C13050; glucose-6-phosphate isomerase: pgi; glucose-6-phosphate isomerase, archaeal: STMDT12_C28090.

Citrate cycle (TCA cycle, Krebs cycle) (module M00009, complete in this genome):
(1) Acetyl-CoA + Oxaloacetate <=> Citrate. Citrate + CoA <=> Acetyl-CoA + H2O + Oxaloacetate (R00351, EC 2.3.3.1, 2.3.3.5). Catalysed by citrate synthase: gltA (STMDT12_C07880); 2-methylcitrate synthase: STMDT12_C04310.
